A KEGG organism pathway
Organism: Candidatus Contubernalis alkaliaceticus (Prokaryotes > Bacteria > other Bacillota > Contubernalis) (part 3 of 5)
Genes are placed on KEGG's reference pathway by orthology. The organism may not use every step.

Reaction sequence 42 (genes listed for only part of it)
(3) 5-Amino-6-(5'-phosphoribosylamino)uracil <=> 5-Amino-6-(5'-phospho-D-ribitylamino)uracil. 5-Amino-6-(5'-phospho-D-ribitylamino)uracil + NADP+ <=> 5-Amino-6-(5'-phosphoribosylamino)uracil + NADPH + H+ (R03458, EC 1.1.1.193). Catalysed by diaminohydroxyphosphoribosylaminopyrimidine deaminase / 5-amino-6-(5-phosphoribosylamino)uracil reductase: ribD.
(4) 5-Amino-6-(5'-phospho-D-ribitylamino)uracil <=> 5-Amino-6-(1-D-ribitylamino)uracil. Reaction R07280. No gene is listed for this step.
(5) New starting compound: D-Ribulose 5-phosphate <=> L-3,4-Dihydroxybutan-2-one 4-phosphate. D-Ribulose 5-phosphate <=> L-3,4-Dihydroxybutan-2-one 4-phosphate + Formate (R07281, EC 4.1.99.12). Catalysed by 3,4-dihydroxy 2-butanone 4-phosphate synthase / GTP cyclohydrolase II: HUE98_12130.
(6) 5-Amino-6-(1-D-ribitylamino)uracil + L-3,4-Dihydroxybutan-2-one 4-phosphate <=> 6,7-Dimethyl-8-(D-ribityl)lumazine. 5-Amino-6-(1-D-ribitylamino)uracil + L-3,4-Dihydroxybutan-2-one 4-phosphate <=> 6,7-Dimethyl-8-(D-ribityl)lumazine + 2 H2O + Orthophosphate (R04457, EC 2.5.1.78). Catalysed by 6,7-dimethyl-8-ribityllumazine synthase: HUE98_12125.
(7) 6,7-Dimethyl-8-(D-ribityl)lumazine <=> Riboflavin. 2 6,7-Dimethyl-8-(D-ribityl)lumazine <=> Riboflavin + 5-Amino-6-(1-D-ribitylamino)uracil (R00066, EC 2.5.1.9). Catalysed by riboflavin synthase: HUE98_12135.
(8) Riboflavin <=> FMN. ATP + Riboflavin <=> ADP + FMN (R00549, EC 2.7.1.26). Catalysed by riboflavin kinase / FMN adenylyltransferase: HUE98_06865.
(9) FMN <=> FAD. ATP + FMN <=> Diphosphate + FAD (R00161, EC 2.7.7.2). Catalysed by riboflavin kinase / FMN adenylyltransferase: HUE98_06865.

Reaction sequence 43
(1) ADP <=> dADP. dADP + Thioredoxin disulfide + H2O <=> Thioredoxin + ADP (R02017, EC 1.17.4.1). Catalysed by ribonucleoside-diphosphate reductase alpha chain: HUE98_09830.
(2) dADP <=> dATP. ATP + dADP <=> ADP + dATP (R01137, EC 2.7.4.6). Catalysed by nucleoside-diphosphate kinase: ndk.
(3) New starting compound: GDP <=> dGDP. dGDP + Thioredoxin disulfide + H2O <=> GDP + Thioredoxin (R02019, EC 1.17.4.1). Catalysed by ribonucleoside-diphosphate reductase alpha chain: HUE98_09830.
(4) dGDP <=> dGTP. ATP + dGDP <=> ADP + dGTP (R01857, EC 2.7.4.6). Catalysed by nucleoside-diphosphate kinase: ndk.
(5) New starting compound: CDP <=> dCDP. dCDP + Thioredoxin disulfide + H2O <=> Thioredoxin + CDP (R02024, EC 1.17.4.1). Catalysed by ribonucleoside-diphosphate reductase alpha chain: HUE98_09830.
(6) dCDP <=> dCTP. ATP + dCDP <=> ADP + dCTP (R02326, EC 2.7.4.6). Catalysed by nucleoside-diphosphate kinase: ndk.
(7) New starting compound: UDP <=> dUDP. dUDP + Thioredoxin disulfide + H2O <=> Thioredoxin + UDP (R02018, EC 1.17.4.1). Catalysed by ribonucleoside-diphosphate reductase alpha chain: HUE98_09830.
(8) dUDP <=> dUTP. ATP + dUDP <=> ADP + dUTP (R02331, EC 2.7.4.6). Catalysed by nucleoside-diphosphate kinase: ndk.

Reaction sequence 44 (genes listed for only part of it)
(1) Acetyl-CoA + Oxaloacetate <=> Citrate. Reaction R00351 (HUE98_05640, HUE98_09025), as in step 1 of reaction sequence 14.
(2) Citrate <=> Isocitrate. Reaction R01325 (HUE98_07280), as in step 2 of reaction sequence 14. Then: Reaction R01900 (HUE98_07280), as in step 2 of reaction sequence 14. Alternatively: Reaction R01324 (HUE98_07280), as in step 2 of reaction sequence 14.
(3) Isocitrate <=> 2-Oxoglutarate. Reaction R00709 (HUE98_05585), as in step 3 of reaction sequence 14.
(4) 2-Oxoglutarate + Enzyme N6-(lipoyl)lysine => [Dihydrolipoyllysine-residue succinyltransferase] S-succinyldihydrolipoyllysine. Reaction R00621 then R03316 or R01700. No gene is listed for this step.
(5) [Dihydrolipoyllysine-residue succinyltransferase] S-succinyldihydrolipoyllysine => Succinyl-CoA + Enzyme N6-(dihydrolipoyl)lysine. Reaction R02570. No gene is listed for this step.
(6) Enzyme N6-(dihydrolipoyl)lysine <=> Enzyme N6-(lipoyl)lysine. Reaction R07618 (lpdA), as in step 4 of reaction sequence 30.
* Alternative to steps 4-5: 2-Oxoglutarate <=> Succinyl-CoA. 2 Reduced ferredoxin + Succinyl-CoA + CO2 + 2 H+ <=> 2 Oxidized ferredoxin + 2-Oxoglutarate + CoA (R01197, EC 1.2.7.11, 1.2.7.3). Catalysed by 2-oxoglutarate/2-oxoacid ferredoxin oxidoreductase subunit alpha: HUE98_00305, HUE98_15390; 2-oxoglutarate/2-oxoacid ferredoxin oxidoreductase subunit beta: HUE98_00310, HUE98_15385.
(7) Succinyl-CoA <=> Succinate. Reaction R00405 or R00432 or R00727 or R10343. No gene is listed for this step.
(8) Succinate <=> Fumarate. Reaction R02164. No gene is listed for this step.
(9) Fumarate <=> (S)-Malate. (S)-Malate <=> Fumarate + H2O (R01082, EC 4.2.1.2). Catalysed by fumarate hydratase subunit alpha: HUE98_05525; fumarate hydratase subunit beta: HUE98_05530.
(10) (S)-Malate <=> Oxaloacetate. Reaction R00342 or R00361. No gene is listed for this step.

Reaction sequence 45 (genes listed for only part of it)
(1) L-Glutamate <=> L-Glutamyl-tRNA(Glu). tRNA(Glu) + L-Glutamate + ATP <=> L-Glutamyl-tRNA(Glu) + Diphosphate + AMP (R05578, EC 6.1.1.24). Catalysed by nondiscriminating glutamyl-tRNA synthetase: HUE98_15430.
(2) L-Glutamyl-tRNA(Glu) <=> (S)-4-Amino-5-oxopentanoate. L-Glutamyl-tRNA(Glu) + NADPH + H+ <=> (S)-4-Amino-5-oxopentanoate + tRNA(Glu) + NADP+ (R04109, EC 1.2.1.70). Catalysed by glutamyl-tRNA reductase: HUE98_13105.
(3) (S)-4-Amino-5-oxopentanoate <=> 5-Aminolevulinate. 5-Aminolevulinate <=> (S)-4-Amino-5-oxopentanoate (R02272, EC 5.4.3.8). Catalysed by glutamate-1-semialdehyde 2,1-aminomutase: hemL (HUE98_13060).
(4) 5-Aminolevulinate <=> Porphobilinogen. 2 5-Aminolevulinate <=> Porphobilinogen + 2 H2O (R00036, EC 4.2.1.24). Catalysed by porphobilinogen synthase: hemB (HUE98_13080).
(5) Porphobilinogen <=> Hydroxymethylbilane. 4 Porphobilinogen + H2O <=> Hydroxymethylbilane + 4 Ammonia (R00084, EC 2.5.1.61). Catalysed by hydroxymethylbilane synthase: hemC (HUE98_13095).
(6) Hydroxymethylbilane <=> Uroporphyrinogen III. Hydroxymethylbilane <=> Uroporphyrinogen III + H2O (R03165, EC 4.2.1.75). Catalysed by uroporphyrinogen III methyltransferase / synthase: cobA.
(7) Uroporphyrinogen III <=> Coproporphyrinogen III. Uroporphyrinogen III <=> Coproporphyrinogen III + 4 CO2 (R03197, EC 4.1.1.37). Catalysed by uroporphyrinogen decarboxylase: HUE98_01320, HUE98_01355, HUE98_01430, HUE98_01440, HUE98_01455, HUE98_05500.
(8) Coproporphyrinogen III <=> Protoporphyrinogen IX. Reaction R03220 or R06895. No gene is listed for this step.
(9) Protoporphyrinogen IX <=> Protoporphyrin. Protoporphyrinogen IX + 3 Quinone <=> Protoporphyrin + 3 Hydroquinone (R09489, EC 1.3.5.3). Catalysed by menaquinone-dependent protoporphyrinogen oxidase: HUE98_08570.
(10) Protoporphyrin <=> Heme. Reaction R00310. No gene is listed for this step.

Reaction sequence 46 (genes listed for only part of it)
(1) Uroporphyrinogen III <=> Precorrin 2. Reaction R03194 (cobA), as in step 1 of reaction sequence 38.
(2) Precorrin 2 <=> Precorrin 3A. S-Adenosyl-L-methionine + Precorrin 2 <=> S-Adenosyl-L-homocysteine + Precorrin 3A + H+ (R03948, EC 2.1.1.130). Catalysed by precorrin-2/cobalt-factor-2 C20-methyltransferase: HUE98_09270, cobI.
(3) Precorrin 3A <=> Precorrin 3B. Reaction R05217. No gene is listed for this step.
(4) Precorrin 3B <=> Precorrin 4. S-Adenosyl-L-methionine + Precorrin 3B <=> S-Adenosyl-L-homocysteine + Precorrin 4 (R05180, EC 2.1.1.131). Catalysed by precorrin-3B C17-methyltransferase / cobalt-factor III methyltransferase: cobJ.
(5) Precorrin 4 <=> Precorrin 5. S-Adenosyl-L-methionine + Precorrin 4 <=> S-Adenosyl-L-homocysteine + Precorrin 5 (R05181, EC 2.1.1.133). Catalysed by precorrin-4/cobalt-precorrin-4 C11-methyltransferase: cobM.
(6) Precorrin 5 <=> Precorrin 6X. Reaction R05219. No gene is listed for this step.
(7) Precorrin 6X <=> Precorrin 6Y. Precorrin 6Y + NADP+ <=> Precorrin 6X + NADPH + H+ (R05150, EC 1.3.1.54). Catalysed by precorrin-6A/cobalt-precorrin-6A reductase: cobK.
(8) Precorrin 6Y <=> Precorrin 8X. Reaction R05149. No gene is listed for this step.
(9) Precorrin 8X <=> Hydrogenobyrinate (R05177, EC 5.4.99.61). Catalysed by precorrin-8X/cobalt-precorrin-8 methylmutase: HUE98_10520.
(10) Hydrogenobyrinate <=> Hydrogenobyrinate a,c diamide. Hydrogenobyrinate + 2 L-Glutamine + 2 ATP + 2 H2O <=> Hydrogenobyrinate a,c diamide + 2 Orthophosphate + 2 L-Glutamate + 2 ADP (R05224, EC 6.3.5.9). Catalysed by cobyrinic acid a,c-diamide synthase: HUE98_10515.
(11) Hydrogenobyrinate a,c diamide <=> Cob(II)yrinate a,c diamide. Hydrogenobyrinate a,c diamide + Cobalt ion + ATP + H2O <=> Cob(II)yrinate a,c diamide + Orthophosphate + ADP + H+ (R05227, EC 6.6.1.2). Catalysed by cobaltochelatase CobN: HUE98_13760, cobN (HUE98_13765).

Reaction sequence 47 (genes listed for only part of it)
(1) CO2 <=> CO. CO + H2O + 2 Oxidized ferredoxin <=> CO2 + 2 Reduced ferredoxin + 2 H+ (R07157, EC 1.2.7.4). Catalysed by anaerobic carbon-monoxide dehydrogenase iron sulfur subunit: HUE98_07140, HUE98_10165; anaerobic carbon-monoxide dehydrogenase catalytic subunit: cooS (HUE98_10145), cooS (HUE98_15625), cooS (HUE98_15635).
(2) From the substrate of step 1: CO2 <=> Formate. Reaction R00134 or R12754. No gene is listed for this step.
(3) Formate + Tetrahydrofolate <=> 10-Formyltetrahydrofolate. Reaction R00943 (HUE98_00650), as in step 4 of reaction sequence 21.
(4) 10-Formyltetrahydrofolate <=> 5,10-Methenyltetrahydrofolate. Reaction R01655 (HUE98_10805, HUE98_10815, HUE98_10810), as in step 3 of reaction sequence 21.
(5) 5,10-Methenyltetrahydrofolate <=> 5,10-Methylenetetrahydrofolate. Reaction R01220 (HUE98_10805, HUE98_10815), as in step 2 of reaction sequence 21.
(6) 5,10-Methylenetetrahydrofolate <=> 5-Methyltetrahydrofolate. 5-Methyltetrahydrofolate + NAD+ <=> 5,10-Methylenetetrahydrofolate + NADH + H+ (R07168, EC 1.5.1.54). Catalysed by methylenetetrahydrofolate reductase (NADH): HUE98_09365, HUE98_15585.
(7) CO + 5-Methyltetrahydrofolate => Tetrahydrofolate + Acetyl-CoA. 5-Methyltetrahydrofolate + Co(I) corrinoid protein + H+ <=> Methyl-Co(III) corrinoid protein + Tetrahydrofolate (R02289, EC 2.1.1.258). Catalysed by 5-methyltetrahydrofolate corrinoid/iron sulfur protein methyltransferase: HUE98_15605. Then: Acetyl-CoA + Co(I) corrinoid protein + H+ <=> CO + Methyl-Co(III) corrinoid protein + CoA (R08433, EC 2.3.1.169). Catalysed by acetyl-CoA synthase: cdhC (HUE98_15620). Alternatively: Tetrahydrofolate + Acetyl-CoA <=> 5-Methyltetrahydrofolate + CoA + CO (R10243, EC 2.1.1.258, 2.3.1.169). Catalysed by acetyl-CoA decarbonylase/synthase, CODH/ACS complex subunit delta: HUE98_15610; acetyl-CoA decarbonylase/synthase, CODH/ACS complex subunit gamma: HUE98_15615; acetyl-CoA synthase: cdhC; 5-methyltetrahydrofolate corrinoid/iron sulfur protein methyltransferase: HUE98_15605.

Reaction sequence 48 (genes listed for only part of it)
(1) Phosphoenolpyruvate + D-Erythrose 4-phosphate <=> 2-Dehydro-3-deoxy-D-arabino-heptonate 7-phosphate. Phosphoenolpyruvate + D-Erythrose 4-phosphate + H2O <=> 2-Dehydro-3-deoxy-D-arabino-heptonate 7-phosphate + Orthophosphate (R01826, EC 2.5.1.54). Catalysed by 3-deoxy-7-phosphoheptulonate synthase: aroF (HUE98_00545), aroF (HUE98_11125), aroF (HUE98_12860).
(2) 2-Dehydro-3-deoxy-D-arabino-heptonate 7-phosphate <=> 3-Dehydroquinate. 2-Dehydro-3-deoxy-D-arabino-heptonate 7-phosphate <=> 3-Dehydroquinate + Orthophosphate (R03083, EC 4.2.3.4). Catalysed by 3-dehydroquinate synthase: HUE98_12795.
(3) 3-Dehydroquinate <=> 3-Dehydroshikimate. 3-Dehydroquinate <=> 3-Dehydroshikimate + H2O (R03084, EC 4.2.1.10). Catalysed by 3-dehydroquinate dehydratase II: aroQ (HUE98_10900).
(4) 3-Dehydroshikimate <=> Shikimate. Reaction R02413. No gene is listed for this step.
(5) Shikimate <=> Shikimate 3-phosphate. ATP + Shikimate <=> ADP + Shikimate 3-phosphate (R02412, EC 2.7.1.71). Catalysed by shikimate kinase: HUE98_06565, HUE98_10910.
(6) Shikimate 3-phosphate <=> 5-O-(1-Carboxyvinyl)-3-phosphoshikimate. Phosphoenolpyruvate + Shikimate 3-phosphate <=> Orthophosphate + 5-O-(1-Carboxyvinyl)-3-phosphoshikimate (R03460, EC 2.5.1.19). Catalysed by 3-phosphoshikimate 1-carboxyvinyltransferase: aroA (HUE98_12850).
(7) 5-O-(1-Carboxyvinyl)-3-phosphoshikimate <=> Chorismate. 5-O-(1-Carboxyvinyl)-3-phosphoshikimate <=> Chorismate + Orthophosphate (R01714, EC 4.2.3.5). Catalysed by chorismate synthase: aroC (HUE98_12800).

Reaction sequence 49
(1) L-Glutamine <=> Carbamoyl phosphate. 2 ATP + L-Glutamine + HCO3- + H2O <=> 2 ADP + Orthophosphate + L-Glutamate + Carbamoyl phosphate (R00575, EC 6.3.5.5). Catalysed by carbamoyl-phosphate synthase large subunit: carB (HUE98_04935), carB (HUE98_15495), HUE98_16945; carbamoyl-phosphate synthase small subunit: carA (HUE98_07240), carA (HUE98_15500).
(2) Carbamoyl phosphate <=> N-Carbamoyl-L-aspartate. Carbamoyl phosphate + L-Aspartate <=> Orthophosphate + N-Carbamoyl-L-aspartate (R01397, EC 2.1.3.2). Catalysed by aspartate carbamoyltransferase catalytic subunit: HUE98_15510.
(3) N-Carbamoyl-L-aspartate <=> (S)-Dihydroorotate. (S)-Dihydroorotate + H2O <=> N-Carbamoyl-L-aspartate (R01993, EC 3.5.2.3). Catalysed by dihydroorotase: HUE98_15505.
(4) (S)-Dihydroorotate <=> Orotate. (S)-Dihydroorotate + NAD+ <=> Orotate + H+ + NADH (R01869, EC 1.3.1.14). Catalysed by dihydroorotate dehydrogenase electron transfer subunit: HUE98_15490; dihydroorotate dehydrogenase (NAD+) catalytic subunit: HUE98_15485.
(5) Orotate + 5-Phospho-alpha-D-ribose 1-diphosphate <=> Orotidine 5'-phosphate. Orotidine 5'-phosphate + Diphosphate <=> Orotate + 5-Phospho-alpha-D-ribose 1-diphosphate (R01870, EC 2.4.2.10). Catalysed by orotate phosphoribosyltransferase: HUE98_15475.
(6) Orotidine 5'-phosphate <=> UMP. Orotidine 5'-phosphate <=> UMP + CO2 (R00965, EC 4.1.1.23). Catalysed by orotidine-5'-phosphate decarboxylase: pyrF (HUE98_15480).

Reaction sequence 50 (genes listed for only part of it)
(1) L-Aspartate <=> 4-Phospho-L-aspartate. Reaction R00480 (HUE98_04600, dapG), as in step 1 of reaction sequence 5.
(2) 4-Phospho-L-aspartate <=> L-Aspartate 4-semialdehyde. Reaction R02291 (HUE98_13015), as in step 2 of reaction sequence 5.
(3) L-Aspartate 4-semialdehyde <=> L-Homoserine. L-Homoserine + NAD+ <=> L-Aspartate 4-semialdehyde + NADH + H+ (R01773, EC 1.1.1.3). Catalysed by homoserine dehydrogenase: HUE98_04590. Alternatively: L-Homoserine + NADP+ <=> L-Aspartate 4-semialdehyde + NADPH + H+ (R01775, EC 1.1.1.3). Catalysed by homoserine dehydrogenase: HUE98_04590.
(4) L-Homoserine <=> O-Succinyl-L-homoserine. Succinyl-CoA + L-Homoserine <=> CoA + O-Succinyl-L-homoserine (R01777, EC 2.3.1.46). Catalysed by homoserine O-succinyltransferase/O-acetyltransferase: metA (HUE98_04355).
(5) O-Succinyl-L-homoserine <=> L-Cystathionine. Reaction R03260. No gene is listed for this step.
(6) From the product of step 3: L-Homoserine <=> O-Phospho-L-homoserine. Reaction R01771. No gene is listed for this step.
(7) O-Phospho-L-homoserine <=> L-Cystathionine. Reaction R13363. No gene is listed for this step.
(8) L-Cystathionine <=> L-Homocysteine. Reaction R01286. No gene is listed for this step.
(9) L-Homocysteine <=> L-Methionine. 5-Methyltetrahydrofolate + L-Homocysteine <=> Tetrahydrofolate + L-Methionine (R00946, EC 2.1.1.13). Catalysed by 5-methyltetrahydrofolate--homocysteine methyltransferase: HUE98_04125.

Reaction sequence 51 (genes listed for only part of it)
(1) D-Glyceraldehyde 3-phosphate + Pyruvate <=> 1-Deoxy-D-xylulose 5-phosphate. Pyruvate + D-Glyceraldehyde 3-phosphate <=> 1-Deoxy-D-xylulose 5-phosphate + CO2 (R05636, EC 2.2.1.7). Catalysed by 1-deoxy-D-xylulose-5-phosphate synthase: HUE98_10785.
(2) 1-Deoxy-D-xylulose 5-phosphate <=> 2-C-Methyl-D-erythritol 4-phosphate. 2-C-Methyl-D-erythritol 4-phosphate + NADP+ <=> 1-Deoxy-D-xylulose 5-phosphate + NADPH + H+ (R05688, EC 1.1.1.267). Catalysed by 1-deoxy-D-xylulose-5-phosphate reductoisomerase: HUE98_06810.
(3) 2-C-Methyl-D-erythritol 4-phosphate <=> 4-(Cytidine 5'-diphospho)-2-C-methyl-D-erythritol. 2-C-Methyl-D-erythritol 4-phosphate + CTP <=> 4-(Cytidine 5'-diphospho)-2-C-methyl-D-erythritol + Diphosphate (R05633, EC 2.7.7.60). Catalysed by 2-C-methyl-D-erythritol 4-phosphate cytidylyltransferase: ispD (HUE98_15440).
(4) 4-(Cytidine 5'-diphospho)-2-C-methyl-D-erythritol <=> 2-Phospho-4-(cytidine 5'-diphospho)-2-C-methyl-D-erythritol. 4-(Cytidine 5'-diphospho)-2-C-methyl-D-erythritol + ATP <=> 2-Phospho-4-(cytidine 5'-diphospho)-2-C-methyl-D-erythritol + ADP (R05634, EC 2.7.1.148). Catalysed by 4-diphosphocytidyl-2-C-methyl-D-erythritol kinase: HUE98_00505.
(5) 2-Phospho-4-(cytidine 5'-diphospho)-2-C-methyl-D-erythritol <=> 2-C-Methyl-D-erythritol 2,4-cyclodiphosphate. 2-Phospho-4-(cytidine 5'-diphospho)-2-C-methyl-D-erythritol <=> 2-C-Methyl-D-erythritol 2,4-cyclodiphosphate + CMP (R05637, EC 4.6.1.12). Catalysed by 2-C-methyl-D-erythritol 2,4-cyclodiphosphate synthase: HUE98_15435.
(6) 2-C-Methyl-D-erythritol 2,4-cyclodiphosphate <=> 1-Hydroxy-2-methyl-2-butenyl 4-diphosphate. Reaction R08689 or R10859. No gene is listed for this step.
(7) 1-Hydroxy-2-methyl-2-butenyl 4-diphosphate <=> Isopentenyl diphosphate. Reaction R05884. No gene is listed for this step.
(8) Isopentenyl diphosphate <=> Dimethylallyl diphosphate (R01123, EC 5.3.3.2). Catalysed by isopentenyl-diphosphate Delta-isomerase: HUE98_10455.

Reaction sequence 52 (genes listed for only part of it)
(1) Methylamine <=> 2-(Methylthio)ethanesulfonate. Reaction R09998. No gene is listed for this step.
(2) New starting compound: Dimethylamine <=> 2-(Methylthio)ethanesulfonate. Dimethylamine + Coenzyme M <=> 2-(Methylthio)ethanesulfonate + Methylamine (R09999, EC 2.1.1.247, 2.1.1.249). Catalysed by dimethylamine corrinoid protein: HUE98_01425.
(3) New starting compound: Trimethylamine <=> 2-(Methylthio)ethanesulfonate. Trimethylamine + Coenzyme M <=> 2-(Methylthio)ethanesulfonate + Dimethylamine (R09124, EC 2.1.1.250). Catalysed by trimethylamine---corrinoid protein Co-methyltransferase: HUE98_00770.
(4) 2-(Methylthio)ethanesulfonate + Coenzyme B <=> Methane + Coenzyme M 7-mercaptoheptanoylthreonine-phosphate heterodisulfide. Reaction R04541. No gene is listed for this step.
(5) Coenzyme M 7-mercaptoheptanoylthreonine-phosphate heterodisulfide <=> Coenzyme B. Coenzyme B + Coenzyme M + 2 Oxidized ferredoxin <=> Coenzyme M 7-mercaptoheptanoylthreonine-phosphate heterodisulfide + 2 Reduced ferredoxin + 2 H+ (R11931, EC 1.8.7.3). Catalysed by heterodisulfide reductase subunit A2: HUE98_15580, HUE98_15600; heterodisulfide reductase subunit B2: HUE98_11610; heterodisulfide reductase subunit C2: HUE98_11615. Alternatively: Coenzyme B + Coenzyme M + 2 Coenzyme F420 + 2 Reduced ferredoxin + 2 H+ <=> Coenzyme M 7-mercaptoheptanoylthreonine-phosphate heterodisulfide + 2 Reduced coenzyme F420 + 2 Oxidized ferredoxin (R11928, EC 1.8.98.4). Catalysed by heterodisulfide reductase subunit A2: HUE98_15580, HUE98_15600; heterodisulfide reductase subunit B2: HUE98_11610; heterodisulfide reductase subunit C2: HUE98_11615. Alternatively: Coenzyme B + Coenzyme M + 2 Reduced ferredoxin + 2 H+ <=> Coenzyme M 7-mercaptoheptanoylthreonine-phosphate heterodisulfide + 2 Oxidized ferredoxin + 2 Hydrogen (R11943, EC 1.8.98.5). Catalysed by heterodisulfide reductase subunit A2: HUE98_15580, HUE98_15600; heterodisulfide reductase subunit B2: HUE98_11610; heterodisulfide reductase subunit C2: HUE98_11615; F420-non-reducing hydrogenase iron-sulfur subunit: HUE98_15595. Alternatively: Coenzyme B + Coenzyme M + 2 Reduced ferredoxin + 2 CO2 + 2 H+ <=> Coenzyme M 7-mercaptoheptanoylthreonine-phosphate heterodisulfide + 2 Oxidized ferredoxin + 2 Formate (R11944, EC 1.8.98.6). Catalysed by heterodisulfide reductase subunit A2: HUE98_15580, HUE98_15600; heterodisulfide reductase subunit B2: HUE98_11610; heterodisulfide reductase subunit C2: HUE98_11615; F420-non-reducing hydrogenase iron-sulfur subunit: HUE98_15595.

Reaction sequence 53 (genes listed for only part of it)
(1) Malonyl-[acyl-carrier protein] <=> Malonyl-[acp] methyl ester. Reaction R09543. No gene is listed for this step.
(2) Malonyl-[acp] methyl ester <=> 3-Ketoglutaryl-[acp] methyl ester. Malonyl-[acp] methyl ester + Malonyl-[acyl-carrier protein] <=> 3-Ketoglutaryl-[acp] methyl ester + CO2 + Acyl-carrier protein (R10115, EC 2.3.1.179). Catalysed by 3-oxoacyl-[acyl-carrier-protein] synthase II: fabF.
(3) 3-Ketoglutaryl-[acp] methyl ester <=> 3-Hydroxyglutaryl-[acp] methyl ester. 3-Ketoglutaryl-[acp] methyl ester + NADPH + H+ <=> 3-Hydroxyglutaryl-[acp] methyl ester + NADP+ (R10116, EC 1.1.1.100). Catalysed by 3-oxoacyl-[acyl-carrier protein] reductase: fabG.
(4) 3-Hydroxyglutaryl-[acp] methyl ester <=> Enoylglutaryl-[acp] methyl ester. 3-Hydroxyglutaryl-[acp] methyl ester <=> Enoylglutaryl-[acp] methyl ester + H2O (R10117, EC 4.2.1.59). Catalysed by 3-hydroxyacyl-[acyl-carrier-protein] dehydratase: fabZ.
(5) Enoylglutaryl-[acp] methyl ester <=> Glutaryl-[acp] methyl ester. Reaction R10118. No gene is listed for this step.
(6) Glutaryl-[acp] methyl ester <=> 3-Ketopimeloyl-[acp] methyl ester. Glutaryl-[acp] methyl ester + Malonyl-[acyl-carrier protein] <=> 3-Ketopimeloyl-[acp] methyl ester + CO2 + Acyl-carrier protein (R10119, EC 2.3.1.179). Catalysed by 3-oxoacyl-[acyl-carrier-protein] synthase II: fabF.
(7) 3-Ketopimeloyl-[acp] methyl ester <=> 3-Hydroxypimeloyl-[acp] methyl ester. 3-Ketopimeloyl-[acp] methyl ester + NADPH + H+ <=> 3-Hydroxypimeloyl-[acp] methyl ester + NADP+ (R10120, EC 1.1.1.100). Catalysed by 3-oxoacyl-[acyl-carrier protein] reductase: fabG.
(8) 3-Hydroxypimeloyl-[acp] methyl ester <=> Enoylpimeloyl-[acp] methyl ester. 3-Hydroxypimeloyl-[acp] methyl ester <=> Enoylpimeloyl-[acp] methyl ester + H2O (R10121, EC 4.2.1.59). Catalysed by 3-hydroxyacyl-[acyl-carrier-protein] dehydratase: fabZ.
(9) Enoylpimeloyl-[acp] methyl ester <=> Pimeloyl-[acyl-carrier protein] methyl ester. Reaction R10122. No gene is listed for this step.
(10) Pimeloyl-[acyl-carrier protein] methyl ester <=> Pimeloyl-[acyl-carrier protein]. Reaction R09725. No gene is listed for this step.

Reaction sequence 54
(1) UDP <=> dUDP. Reaction R02018 (HUE98_09830), as in step 7 of reaction sequence 43.
(2) dUDP <=> dUTP. Reaction R02331 (ndk), as in step 8 of reaction sequence 43.
(3) dUTP <=> dUMP. dUTP + H2O <=> dUMP + Diphosphate (R02100, EC 3.6.1.23). Catalysed by dUTP diphosphatase: dut (HUE98_06895).
(4) dUMP <=> dTMP. 5,10-Methylenetetrahydrofolate + dUMP + NADPH + H+ <=> Tetrahydrofolate + dTMP + NADP+ (R06613, EC 2.1.1.148). Catalysed by thymidylate synthase (FAD): HUE98_15395.
(5) dTMP <=> dTDP. ATP + dTMP <=> ADP + dTDP (R02094, EC 2.7.4.9). Catalysed by dTMP kinase: HUE98_00400.
(6) dTDP <=> dTTP. ATP + dTDP <=> ADP + dTTP (R02093, EC 2.7.4.6). Catalysed by nucleoside-diphosphate kinase: ndk.

Reaction sequence 55 (genes listed for only part of it)
(1) Acetyl-CoA <=> Malonyl-CoA. ATP + Acetyl-CoA + HCO3- <=> ADP + Orthophosphate + Malonyl-CoA (R00742, EC 6.4.1.2). Catalysed by acetyl-CoA carboxylase carboxyl transferase subunit alpha: HUE98_05205; acetyl-CoA carboxylase carboxyl transferase subunit beta: HUE98_05200.
(2) Malonyl-CoA <=> Malonyl-[acyl-carrier protein]. Malonyl-CoA + Acyl-carrier protein <=> CoA + Malonyl-[acyl-carrier protein] (R01626, EC 2.3.1.39). Catalysed by [acyl-carrier-protein] S-malonyltransferase: fabD (HUE98_12000).
(3) From the substrate of step 1: Acetyl-CoA <=> Acetyl-[acyl-carrier protein]. Reaction R01624. No gene is listed for this step.
(4) Acetyl-[acyl-carrier protein] + Malonyl-[acyl-carrier protein] <=> Acetoacetyl-[acp]. Reaction R04355 (fabF), as in step 1 of reaction sequence 1.
* Alternative to steps 3-4: Acetyl-CoA + Malonyl-[acyl-carrier protein] <=> Acetoacetyl-[acp]. Acetyl-CoA + Malonyl-[acyl-carrier protein] <=> Acetoacetyl-[acp] + CoA + CO2 (R10707, EC 2.3.1.180). Catalysed by 3-oxoacyl-[acyl-carrier-protein] synthase III: HUE98_12010.

Reaction sequence 56 (genes listed for only part of it)
(1) AMP <=> IMP. Reaction R00181. No gene is listed for this step.
(2) IMP <=> Inosine. IMP + H2O <=> Inosine + Orthophosphate (R01126, EC 3.1.3.5). Catalysed by 5'/3'-nucleotidase: surE (HUE98_10185); 5'-nucleotidase / UDP-sugar diphosphatase: HUE98_01520, HUE98_09315.
(3) From the substrate of step 1: AMP <=> Adenosine. AMP + H2O <=> Adenosine + Orthophosphate (R00183, EC 3.1.3.5). Catalysed by 5'/3'-nucleotidase: surE; 5'-nucleotidase / UDP-sugar diphosphatase: HUE98_01520, HUE98_09315.
(4) Adenosine <=> Inosine. Adenosine + H2O <=> Inosine + Ammonia (R01560, EC 3.5.4.4). Catalysed by purine-nucleoside/S-methyl-5'-thioadenosine phosphorylase / adenosine deaminase: pgeF (HUE98_12535).
(5) Inosine <=> Hypoxanthine. Inosine + Orthophosphate <=> Hypoxanthine + alpha-D-Ribose 1-phosphate (R01863, EC 2.4.2.1). Catalysed by purine-nucleoside/S-methyl-5'-thioadenosine phosphorylase / adenosine deaminase: pgeF.
(6) Hypoxanthine <=> Xanthine. Reaction R01768 or R01769. No gene is listed for this step.
(7) Xanthine <=> Urate. Reaction R02103 or R02107. No gene is listed for this step.

Reaction sequence 57 (genes listed for only part of it)
(1) Glycine + NAD+ <=> ADP-5-ethyl-4-methylthiazole-2-carboxylate. Reaction R12026. No gene is listed for this step.
(2) ADP-5-ethyl-4-methylthiazole-2-carboxylate <=> 2-(2-Carboxy-4-methylthiazol-5-yl)ethyl phosphate. Reaction R10711. No gene is listed for this step.
(3) New starting compound: Aminoimidazole ribotide <=> 4-Amino-2-methyl-5-(phosphooxymethyl)pyrimidine. Aminoimidazole ribotide + S-Adenosyl-L-methionine <=> 4-Amino-2-methyl-5-(phosphooxymethyl)pyrimidine + 5'-Deoxyadenosine + L-Methionine + Formate + CO (R03472, EC 4.1.99.17). Catalysed by phosphomethylpyrimidine synthase: thiC (HUE98_04670).
(4) 4-Amino-2-methyl-5-(phosphooxymethyl)pyrimidine <=> 4-Amino-5-hydroxymethyl-2-methylpyrimidine diphosphate. Reaction R04509 (thiD), as in step 3 of reaction sequence 26.
(5) 4-Amino-5-hydroxymethyl-2-methylpyrimidine diphosphate + 2-(2-Carboxy-4-methylthiazol-5-yl)ethyl phosphate <=> Thiamin monophosphate. 4-Amino-5-hydroxymethyl-2-methylpyrimidine diphosphate + 2-(2-Carboxy-4-methylthiazol-5-yl)ethyl phosphate <=> Thiamin monophosphate + Diphosphate + CO2 (R10712, EC 2.5.1.3). Catalysed by thiamine-phosphate pyrophosphorylase: thiE; hydroxymethylpyrimidine kinase / phosphomethylpyrimidine kinase / thiamine-phosphate diphosphorylase: thiD.
(6) Thiamin monophosphate <=> Thiamin diphosphate. ATP + Thiamin monophosphate <=> ADP + Thiamin diphosphate (R00617, EC 2.7.4.16). Catalysed by thiamine-monophosphate kinase: thiL (HUE98_04675).

Reaction sequence 58
(1) Chorismate <=> Prephenate (R01715, EC 5.4.99.5). Catalysed by chorismate mutase: aroH (HUE98_10475).
(2) Prephenate <=> Phenylpyruvate. Prephenate <=> Phenylpyruvate + H2O + CO2 (R01373, EC 4.2.1.51). Catalysed by prephenate dehydratase: pheA (HUE98_00550).
(3) Phenylpyruvate <=> L-Phenylalanine. L-Phenylalanine + 2-Oxoglutarate <=> Phenylpyruvate + L-Glutamate (R00694, EC 2.6.1.1, 2.6.1.9). Catalysed by aspartate aminotransferase: HUE98_13225; histidinol-phosphate aminotransferase: HUE98_04665.

Reaction sequence 59
(1) Chorismate <=> Prephenate. Reaction R01715 (aroH), as in step 1 of reaction sequence 58.
(2) Prephenate <=> 3-(4-Hydroxyphenyl)pyruvate. Prephenate + NAD+ <=> 3-(4-Hydroxyphenyl)pyruvate + CO2 + NADH + H+ (R01728, EC 1.3.1.12). Catalysed by prephenate dehydrogenase: HUE98_12855.
(3) 3-(4-Hydroxyphenyl)pyruvate <=> L-Tyrosine. L-Tyrosine + 2-Oxoglutarate <=> 3-(4-Hydroxyphenyl)pyruvate + L-Glutamate (R00734, EC 2.6.1.1, 2.6.1.9). Catalysed by aspartate aminotransferase: HUE98_13225; histidinol-phosphate aminotransferase: HUE98_04665.

Reaction sequence 60 (genes listed for only part of it)
(1) L-Methionine <=> S-Adenosyl-L-methionine. Orthophosphate + Diphosphate + S-Adenosyl-L-methionine <=> ATP + L-Methionine + H2O (R00177, EC 2.5.1.6). Catalysed by S-adenosylmethionine synthetase: HUE98_00865.
(2) S-Adenosyl-L-methionine <=> S-Adenosyl-L-homocysteine. S-Adenosyl-L-methionine + DNA cytosine <=> S-Adenosyl-L-homocysteine + 5-Methylcytosine in DNA (R04858, EC 2.1.1.37). Catalysed by DNA (cytosine-5)-methyltransferase 1: HUE98_03800.
(3) S-Adenosyl-L-homocysteine <=> L-Homocysteine. S-Adenosyl-L-homocysteine + H2O <=> Adenosine + L-Homocysteine (R00192, EC 3.13.2.1). Catalysed by adenosylhomocysteinase: HUE98_16135.
(4) L-Serine + L-Homocysteine <=> L-Cystathionine. Reaction R01290. No gene is listed for this step.

Reaction sequence 61 (genes listed for only part of it)
(1) Pyruvate <=> (R)-2-Methylmalate. Reaction R07399. No gene is listed for this step.
(2) (R)-2-Methylmalate <=> 2-Methylmaleate. (R)-2-Methylmalate <=> 2-Methylmaleate + H2O (R03896, EC 4.2.1.35). Catalysed by 3-isopropylmalate/(R)-2-methylmalate dehydratase large subunit: leuC; 3-isopropylmalate/(R)-2-methylmalate dehydratase small subunit: leuD.
(3) 2-Methylmaleate <=> D-erythro-3-Methylmalate. 2-Methylmaleate + H2O <=> D-erythro-3-Methylmalate (R03898, EC 4.2.1.35). Catalysed by 3-isopropylmalate/(R)-2-methylmalate dehydratase large subunit: leuC; 3-isopropylmalate/(R)-2-methylmalate dehydratase small subunit: leuD.
(4) D-erythro-3-Methylmalate <=> 2-Oxobutanoate. 2-Oxobutanoate + CO2 + NADH + H+ <=> D-erythro-3-Methylmalate + NAD+ (R00994, EC 1.1.1.85). Catalysed by 3-isopropylmalate dehydrogenase: HUE98_09745.

Reaction sequence 62 (genes listed for only part of it)
(1) D-Galactose <=> alpha-D-Galactose. Reaction R10619. No gene is listed for this step.
(2) alpha-D-Galactose <=> alpha-D-Galactose 1-phosphate. Reaction R01092. No gene is listed for this step.
(3) alpha-D-Galactose 1-phosphate + UDP-glucose <=> UDP-alpha-D-galactose + D-Glucose 1-phosphate. UDP-glucose + alpha-D-Galactose 1-phosphate <=> D-Glucose 1-phosphate + UDP-alpha-D-galactose (R00955, EC 2.7.7.12). Catalysed by UDPglucose--hexose-1-phosphate uridylyltransferase: galT (HUE98_14875).
(4) UDP-alpha-D-galactose <=> UDP-glucose. UDP-glucose <=> UDP-alpha-D-galactose (R00291, EC 5.1.3.2). Catalysed by UDP-glucose 4-epimerase: HUE98_09450, galE (HUE98_16200).

Reaction sequence 63
(1) Starch <=> D-Glucose 1-phosphate. Starch + Orthophosphate <=> Amylose + D-Glucose 1-phosphate (R02111, EC 2.4.1.1). Catalysed by glycogen phosphorylase: glgP (HUE98_07290), glgP (HUE98_09730); 4-alpha-glucanotransferase: HUE98_14870.
(2) D-Glucose 1-phosphate <=> D-Glucose 6-phosphate (R08639, EC 5.4.2.2). Catalysed by phosphoglucomutase: HUE98_17015.

Name of this pathway: Metabolic pathways - Candidatus Contubernalis alkaliaceticus
KEGG pathway calk01100
